One subsystem of Lactobacillus rossiae DSM 15814 (Tjmoutinho/Lactobacillus), a genome-scale metabolic model of Furfurilactobacillus rossiae DSM 15814: 4 reactions and 3 genes.
The model file names no subsystems; reactions are grouped by the subsystem or pathway that their identifiers have in BiGG, VMH, KEGG or MetaCyc, so a group may be only a fragment of its pathway.

- Indoleglycerol phosphate <-> Glyceraldehyde3-phosphate + indol in the cytosol. (1S,2R)-1-C-(indol-3-yl)glycerol 3-phosphate D-glyceraldehyde-3-phosphate-lyase (EC 4.1.2.8, 4.2.1.20), encoded by 1114972_._6_._peg_._2241.
- L-Serine + indol -> H2O + L-Tryptophan in the cytosol. L-serine hydro-lyase (adding indole; L-tryptophan-forming) (EC 4.2.1.122, 4.2.1.20), encoded by 1114972_._6_._peg_._2241.
- NADP + Shikimate <-> NADPH + H+ + 3-Dehydroshikimate in the cytosol. Shikimate:NADP+ 3-oxidoreductase (EC 1.1.1.25, 1.1.1.282), encoded by 1114972_._6_._peg_._2689.
- 5-Dehydroquinate -> H2O + 3-Dehydroshikimate in the cytosol. 3-Dehydroquinate hydro-lyase (EC 4.2.1.10), encoded by 1114972_._6_._peg_._2687.

Genes: 1114972_._6_._peg_._2241, 1114972_._6_._peg_._2689, 1114972_._6_._peg_._2687

Subsystem: Phenylalanine, tyrosine and tryptophan biosynthesis